Retinol metabolism in Homo sapiens
Subsystem of blankName (saracardoso/Metabolic_Models), a genome-scale metabolic model of Homo sapiens. It holds 63 reactions and 99 genes.

1. MAR06632, EC 1.1.1.300
   NADP+ + retinol => H+ + NADPH + retinal  (endoplasmic reticulum)
   Genes: RDH11 or DHRS9 or RDH8 or RDH10 or RDH12 or DHRS3
   KEGG R08379; MetaNetX MNXR103440

2. MAR06647, EC 1.2.1.36
   H2O + NAD+ + retinal => 2 H+ + NADH + retinoate  (endoplasmic reticulum)
   Genes: ALDH1A2 or ALDH1A1
   Rhea 16178, 16177; KEGG R02123; MetaNetX MNXR103412 Closed in the default model.

3. MAR06658, EC 1.14.14.1
   H+ + NADPH + O2 + retinoate => 18-hydroxy-all-trans-retinoate + H2O + NADP+  (endoplasmic reticulum)
   Genes: CYP3A43 or CYP2D6 or CYP3A5 or CYP2C18 or CYP2E1 or CYP2J2 or CYP19A1 or CYP1B1 or CYP2C9 or CYP2C8 or CYP1A1 or CYP1A2 or CYP4B1 or CYP2U1 or CYP3A4 or CYP3A7 or CYP2C19 or CYP2S1 or CYP4F11 or CYP4Z1 or CYP4F12 or CYP4X1 or CYP4F8 or CYP2B6 or CYP2F1 or CYP2A13 or CYP2A7 or CYP2A6
   Evidence: PMID 12091498, 10823918
   KEGG R08390; MetaNetX MNXR103585

4. MAR06660
   9-cis-retinoate <=> retinoate  (endoplasmic reticulum)
   Evidence: PMID 9647871
   MetaNetX MNXR103714

5. MAR06701, EC 1.14.-.-
   H+ + NADPH + O2 + retinoate => 4-hydroxy-all-trans-retinoate + H2O + NADP+  (endoplasmic reticulum)
   Genes: CYP26A1
   KEGG R08392

6. MAR06703, EC 1.14.-.-
   4-hydroxy-all-trans-retinoate + H+ + NADPH + O2 => 4-oxo-all-trans-retinoate + 2 H2O + NADP+  (endoplasmic reticulum)
   Genes: CYP26B1

7. MAR08713, EC 2.4.1.17
   retinoate + UDP-glucuronate => retinoyl-glucuronide + UDP  (endoplasmic reticulum)
   Genes: UGT1A1 or UGT1A8 or UGT1A10
   KEGG R02902; MetaNetX MNXR105100

8. MAR06649, EC 1.14.14.1
   H+ + NADPH + O2 + retinal => 4-OH-retinal + H2O + NADP+  (endoplasmic reticulum)
   Genes: CYP1A2
   Evidence: PMID 9647871
   MetaNetX MNXR103570

9. MAR06650
   retinal => 9-cis-retinal  (endoplasmic reticulum)
   Genes: RBP2 or RBP1
   Evidence: PMID 9647871
   MetaNetX MNXR103423

10. MAR06652, EC 1.2.1.36
   9-cis-retinal + H2O + NAD+ => 9-cis-retinoate + 2 H+ + NADH  (endoplasmic reticulum)
   Genes: ALDH1A2 or ALDH1A1
   Evidence: PMID 11007799, 11279029, 10559215
   Rhea 42087, 42084; MetaNetX MNXR103565 Closed in the default model.

11. MAR06665, EC 1.14.-.-
   9-cis-retinoate + NADPH + O2 => 4-oxo-9-cis-retinoate + H+ + H2O + NADP+  (endoplasmic reticulum)
   Genes: CYP26B1
   Evidence: PMID 12091498, 10823918
   MetaNetX MNXR103583

12. MAR06669, EC 2.4.1.17
   4-oxo-9-cis-retinoate + UDP-glucuronate => 4-oxo-9-cis-retinoyl-beta-glucuronide + UDP  (endoplasmic reticulum)
   Genes: UGT2B10 or UGT2A3 or UGT2B28 or UGT3A1 or UGT2B4 or UGT1A6 or UGT3A2 or UGT2B7 or UGT2A1 or UGT2B15 or UGT2B17 or UGT2B11 or UGT1A5 or UGT1A9 or UGT1A1 or UGT1A8 or UGT1A10 or UGT1A3 or UGT1A7 or UGT1A4
   Evidence: PMID 8295481
   MetaNetX MNXR103628

13. MAR06654, EC 1.14.14.1
   9-cis-retinal + H+ + NADPH + O2 => 4-OH-9-cis-retinal + H2O + NADP+  (endoplasmic reticulum)
   Genes: CYP1A2
   Evidence: PMID 9647871
   MetaNetX MNXR103568

14. MAR06656, EC 1.14.14.1
   4-OH-9-cis-retinal + H+ + NADPH + O2 => 4-oxo-9-cis-retinal + 2 H2O + NADP+  (endoplasmic reticulum)
   Genes: CYP1A2

15. MAR06673
   13-cis-retinal <=> retinal  (endoplasmic reticulum)
   Evidence: PMID 9647871
   MetaNetX MNXR103713

16. MAR06633, EC 1.1.1.1, 1.1.1.105
   NAD+ + retinol => H+ + NADH + retinal  (endoplasmic reticulum)
   Genes: HSD17B6 or RDH5 or ADHFE1 or SDR16C5 or ADH6 or ADH1A or ADH7 or ADH1B or ADH5 or ADH4 or ADH1C
   KEGG R02124; MetaNetX MNXR103439 Closed in the default model.

17. MAR06636, EC 3.1.1.1, 3.1.1.3
   H2O + retinyl-ester => H+ + retinol + fatty acid pool  (cytosol)
   Genes: PNPLA4 or LIPE or PNPLA3 or LIPG or AADAC or DAGLA or RBP4 or CES5A or DAGLB or LIPC or CEL or CES3 or CES2 or PNLIP or PNPLA2 or LIPF or PNLIPRP1 or CES1 or PNLIPRP3 or PNLIPRP2 Closed in the default model.

18. MAR06630, EC 1.1.1.300
   NADP+ + retinol => H+ + NADPH + retinal  (cytosol)
   Genes: RDH11 or DHRS9 or RDH8 or RDH10 or RDH12 or DHRS3
   KEGG R08379; MetaNetX MNXR103440 Closed in the default model.

19. MAR06646, EC 1.2.1.36
   H2O + NAD+ + retinal => 2 H+ + NADH + retinoate  (cytosol)
   Genes: ALDH1A2 or ALDH1A1
   Rhea 16178, 16177; KEGG R02123; MetaNetX MNXR103412 Closed in the default model.

20. MAR06657, EC 1.14.14.1
   H+ + NADPH + O2 + retinoate => 18-hydroxy-all-trans-retinoate + H2O + NADP+  (cytosol)
   Genes: CYP3A43 or CYP2D6 or CYP3A5 or CYP2C18 or CYP2E1 or CYP2J2 or CYP19A1 or CYP1B1 or CYP2C9 or CYP2C8 or CYP1A1 or CYP1A2 or CYP4B1 or CYP2U1 or CYP3A4 or CYP3A7 or CYP2C19 or CYP2S1 or CYP4F11 or CYP4Z1 or CYP4F12 or CYP4X1 or CYP4F8 or CYP2B6 or CYP2F1 or CYP2A13 or CYP2A7 or CYP2A6
   Evidence: PMID 12091498, 10823918
   KEGG R08390; MetaNetX MNXR103585

21. MAR06661
   13-cis-retinoate <=> retinoate  (cytosol)
   Genes: GSTM1
   Evidence: PMID 9647871

22. MAR06700, EC 1.14.-.-
   H+ + NADPH + O2 + retinoate => 4-hydroxy-all-trans-retinoate + H2O + NADP+  (cytosol)
   Genes: CYP26A1
   KEGG R08392

23. MAR06702, EC 1.14.-.-
   4-hydroxy-all-trans-retinoate + H+ + NADPH + O2 => 4-oxo-all-trans-retinoate + 2 H2O + NADP+  (cytosol)
   Genes: CYP26B1

24. MAR08698
   2 H+ + NADPH + retinoate <=> H2O + NADP+ + retinal  (cytosol)
   MetaNetX MNXR103413

25. MAR06648, EC 1.14.14.1
   H+ + NADPH + O2 + retinal => 4-OH-retinal + H2O + NADP+  (cytosol)
   Genes: CYP1A2
   Evidence: PMID 9647871
   MetaNetX MNXR103569

26. MAR06651
   retinal => 11-cis-retinal  (cytosol)
   Genes: RBP2 or RBP1
   KEGG R02126; MetaNetX MNXR103422 Closed in the default model.

27. MAR06638, EC 1.1.1.105
   11-cis-retinal + H+ + NADH => 11-cis-retinol + NAD+  (cytosol)
   Genes: HSD17B6 or RDH5 or RDH16 or RLBP1 or DHRS4 or SDR16C5 or DHRS4L2 or RBP3
   Rhea 42063, 42060; KEGG R03048; MetaNetX MNXR107910 Closed in the default model.

28. MAR08711
   11-cis-retinol <=> retinol  (cytosol)
   KEGG R02369; MetaNetX MNXR104002

29. MAR06631, EC 1.1.1.1, 1.1.1.105
   NAD+ + retinol => H+ + NADH + retinal  (cytosol)
   Genes: HSD17B6 or RDH5 or ADHFE1 or SDR16C5 or ADH6 or ADH1A or ADH7 or ADH1B or ADH5 or ADH4 or ADH1C
   KEGG R02124; MetaNetX MNXR103439 Closed in the default model.

30. MAR06690
   APE + H+ + H2O <=> PE-LD pool + retinal  (cytosol)

31. MAR06691
   A2PE-H2 + H2O <=> APE + H+ + retinal  (cytosol)

32. MAR08702
   9-cis-retinal <=> retinal  (cytosol)
   MetaNetX MNXR103423

33. MAR06634, EC 1.14.-.-
   NADPH + O2 + retinol => 4-oxoretinol + H+ + H2O + NADP+  (cytosol)
   Genes: CYP26A1

34. MAR06641, EC 1.14.-.-
   H+ + NADPH + O2 + retinol => 4-hydroxyvitamin A1 + H2O + NADP+  (cytosol)
   Genes: CYP26B1
   Evidence: PMID 9581846
   MetaNetX MNXR103582

35. MAR06643
   retinol => 9-cis-retinol  (cytosol)
   Genes: RBP2 or RBP1

36. MAR06645
   retinol => 13-cis-retinol  (cytosol)
   Genes: RBP2 or RBP1 Closed in the default model.

37. MAR08709, EC 1.1.1.105
   11-cis-retinal + H+ + NADPH => 11-cis-retinol + NADP+  (cytosol)
   Genes: HSD17B6 or RDH5 or RDH16 or RLBP1 or DHRS4 or SDR16C5 or DHRS4L2 or RBP3
   Rhea 54915, 54912; KEGG R08380; MetaNetX MNXR96890 Closed in the default model.

38. MAR08700
   H+ + NADPH + O2 + retinoate => 4-hydroxyretinoic acid + H2O + NADP+  (cytosol)
   Genes: CYP2J2 or CYP2C9 or CYP2C8
   KEGG R08392; MetaNetX MNXR103421 Closed in the default model.

39. MAR06637, EC 3.1.1.64
   H2O + retinyl-ester => 11-cis-retinol + H+ + fatty acid pool  (cytosol)
   Genes: RPE65
   KEGG R08388; MetaNetX MNXR111933 Closed in the default model.

40. MAR06642, EC 1.14.-.-
   H+ + NADPH + O2 + retinol => 4-hydroxyvitamin A1 + H2O + NADP+  (endoplasmic reticulum)
   Genes: CYP26B1
   Evidence: PMID 9581846
   MetaNetX MNXR103582

41. MAR06644, EC 1.1.1.105
   9-cis-retinal + H+ + NADH => 9-cis-retinol + NAD+  (cytosol)
   Genes: HSD17B6 or RDH5 or RDH16 or RLBP1 or DHRS4 or SDR16C5 or DHRS4L2 or RBP3
   Rhea 42055, 42052; KEGG R08382 Closed in the default model.

42. MAR06653, EC 1.14.14.1
   9-cis-retinal + H+ + NADPH + O2 => 4-OH-9-cis-retinal + H2O + NADP+  (cytosol)
   Genes: CYP1A2
   Evidence: PMID 9647871
   MetaNetX MNXR103567

43. MAR06655, EC 1.14.14.1
   4-OH-9-cis-retinal + H+ + NADPH + O2 => 4-oxo-9-cis-retinal + 2 H2O + NADP+  (cytosol)
   Genes: CYP1A2

44. MAR06659
   9-cis-retinoate => retinoate  (cytosol)
   Evidence: PMID 9647871
   MetaNetX MNXR103714 Closed in the default model.

45. MAR06664, EC 1.14.-.-
   9-cis-retinoate + NADPH + O2 => 4-oxo-9-cis-retinoate + H+ + H2O + NADP+  (cytosol)
   Genes: CYP26B1
   Evidence: PMID 12091498, 10823918
   MetaNetX MNXR103583

46. MAR06668, EC 2.4.1.17
   4-oxo-9-cis-retinoate + UDP-glucuronate <=> 4-oxo-9-cis-retinoyl-beta-glucuronide + UDP  (cytosol)
   Genes: UGT2B10 or UGT2A3 or UGT2B28 or UGT3A1 or UGT2B4 or UGT1A6 or UGT3A2 or UGT2B7 or UGT2A1 or UGT2B15 or UGT2B17 or UGT2B11 or UGT1A5 or UGT1A9 or UGT1A1 or UGT1A8 or UGT1A10 or UGT1A3 or UGT1A7 or UGT1A4
   Evidence: PMID 8295481

47. MAR06672
   13-cis-retinal => retinal  (cytosol)
   Evidence: PMID 9647871
   MetaNetX MNXR103713 Closed in the default model.

48. MAR06674, EC 1.2.1.36
   13-cis-retinal + H2O + NAD+ => 2 H+ + NADH + retinoate  (endoplasmic reticulum)
   Genes: ALDH1A2 or ALDH1A1
   Evidence: PMID 10559215
   MetaNetX MNXR103783 Closed in the default model.

49. MAR06675, EC 1.2.1.36
   13-cis-retinal + H2O + NAD+ <=> 13-cis-retinoate + 2 H+ + NADH  (cytosol)
   Genes: ALDH1A2 or ALDH1A1
   Evidence: PMID 10559215, 11007799
   MetaNetX MNXR103414

50. MAR06679, EC 2.4.1.17
   13-cis-retinoate + UDP-glucuronate => 13-cis-retinoyl-glucuronide + UDP  (cytosol)
   Genes: UGT2B10 or UGT2A3 or UGT2B28 or UGT3A1 or UGT2B4 or UGT1A6 or UGT3A2 or UGT2B7 or UGT2A1 or UGT2B15 or UGT2B17 or UGT2B11 or UGT1A5 or UGT1A9 or UGT1A1 or UGT1A8 or UGT1A10 or UGT1A3 or UGT1A7 or UGT1A4
   Evidence: PMID 10702251

51. MAR06687, EC 1.14.-.-
   13-cis-retinoate + H+ + NADPH + O2 => 5,8-epoxy-13-cis-retinoate + H2O + NADP+  (cytosol)
   Genes: CYP26B1
   Evidence: PMID 11221542
   MetaNetX MNXR103639

52. MAR06676, EC 1.2.1.36
   13-cis-retinal + H2O + NAD+ => 13-cis-retinoate + 2 H+ + NADH  (endoplasmic reticulum)
   Genes: ALDH1A2 or ALDH1A1
   Evidence: PMID 10559215, 11007799
   MetaNetX MNXR103414 Closed in the default model.

53. MAR06662
   13-cis-retinoate => retinoate  (endoplasmic reticulum)
   Evidence: PMID 9647871
   MetaNetX MNXR103424 Closed in the default model.

54. MAR06680, EC 2.4.1.17
   13-cis-retinoate + UDP-glucuronate => 13-cis-retinoyl-beta-D-glucuronide + UDP  (endoplasmic reticulum)
   Genes: UGT2B10 or UGT2A3 or UGT2B28 or UGT3A1 or UGT2B4 or UGT1A6 or UGT3A2 or UGT2B7 or UGT2A1 or UGT2B15 or UGT2B17 or UGT2B11 or UGT1A5 or UGT1A9 or UGT1A1 or UGT1A8 or UGT1A10 or UGT1A3 or UGT1A7 or UGT1A4
   Evidence: PMID 10702251

55. MAR06682, EC 1.14.-.-
   13-cis-retinoate + H+ + NADPH + O2 => 4-oxo-13-cis-retinoate + H2O + NADP+  (endoplasmic reticulum)
   Genes: CYP26B1
   Evidence: PMID 12091498, 10823918
   MetaNetX MNXR103584

56. MAR08717, EC 2.4.1.17
   13-cis-retinoate + UDP-glucuronate => 13-cis-retinoyl-glucuronide + UDP  (endoplasmic reticulum)
   Genes: UGT1A1 or UGT1A8 or UGT1A10
   MetaNetX MNXR105101 Closed in the default model.

57. MAR06677, EC 1.14.-.-
   13-cis-retinal + H+ + NADPH + O2 => 4-OH-13-cis-retinal + H2O + NADP+  (cytosol)
   Genes: CYP26A1
   Evidence: PMID 9647871
   MetaNetX MNXR103566

58. MAR06678, EC 1.14.-.-
   13-cis-retinal + H+ + NADPH + O2 => 4-OH-13-cis-retinal + H2O + NADP+  (endoplasmic reticulum)
   Genes: CYP26A1
   Evidence: PMID 9647871
   MetaNetX MNXR103566

59. MAR06692
   A2PE-H2 + FAD <=> A2PE + FADH2  (cytosol)

60. MAR06693
   A2PE + H2O <=> H+ + N-retinylidene-N-retinylethanolamine + phosphatidate-LD-PE pool  (cytosol)

61. MAR08697, EC 3.1.6.14
   beta-carotene + O2 => 2 retinal  (cytosol)
   Genes: BCO1
   KEGG R00032; MetaNetX MNXR96222

62. MAR08699
   13-cis-retinal + H2O + NADP+ => 13-cis-retinoate + 2 H+ + NADPH  (cytosol)
   MetaNetX MNXR103415 Closed in the default model.

63. MAR08710, EC 1.1.1.315
   13-cis-retinal + H+ + NADH => 13-cis-retinol + NAD+  (cytosol)
   Genes: RDH5
   Rhea 42059, 42056; MetaNetX MNXR103443 Closed in the default model.

Genes: RDH11, DHRS9, RDH8, RDH10, RDH12, DHRS3, HSD17B6, RDH5, ADHFE1, SDR16C5, ADH6, ADH1A, ADH7, ADH1B, ADH5, ADH4, ADH1C, CYP26A1, PNPLA4, LIPE, PNPLA3, LIPG, AADAC, DAGLA, RBP4, CES5A, DAGLB, LIPC, CEL, CES3, CES2, PNLIP, PNPLA2, LIPF, PNLIPRP1, CES1, PNLIPRP3, PNLIPRP2, RPE65, RDH16, RLBP1, DHRS4, DHRS4L2, RBP3, CYP26B1, RBP2, RBP1, ALDH1A2, ALDH1A1, CYP1A2, CYP3A43, CYP2D6, CYP3A5, CYP2C18, CYP2E1, CYP2J2, CYP19A1, CYP1B1, CYP2C9, CYP2C8, CYP1A1, CYP4B1, CYP2U1, CYP3A4, CYP3A7, CYP2C19, CYP2S1, CYP4F11, CYP4Z1, CYP4F12, CYP4X1, CYP4F8, CYP2B6, CYP2F1, CYP2A13, CYP2A7, CYP2A6, GSTM1, UGT2B10, UGT2A3, UGT2B28, UGT3A1, UGT2B4, UGT1A6, UGT3A2, UGT2B7, UGT2A1, UGT2B15, UGT2B17, UGT2B11, UGT1A5, UGT1A9, UGT1A1, UGT1A8, UGT1A10, UGT1A3, UGT1A7, UGT1A4, BCO1